Gut microbiome atlas model msp_0033: Reactions with no subsystem (part 3 of 4)
Organism: Bacteroides fragilis 2 (metagenomic species pangenome msp_0033)
660 reactions.

- CTP + Mevalonic acid => CDP + 5-phosphomevalonate in the cytosol. mevalonate kinase (ctp) (EC 2.7.1.36), no gene assigned.
- CTP + L-Cysteine + 4-phosphopantothenate => Phosphate + H+ + CDP + (R)-4'-Phosphopantothenoyl-L-cysteine in the cytosol. phosphopantothenate-cysteine ligase (EC 6.3.2.5), no gene assigned.
- H2O + Acetamide => NH3 + Acetate in the cytosol. Acetamide amidohydrolase (EC 3.5.1.4), no gene assigned.
- CoA + 2-Amino-acetoacetate => Acetyl-CoA + Glycine in the cytosol. Acetyl-CoA:glycine C-acetyltransferase (EC 2.3.1.29), no gene assigned.
- H2O + Glycodeoxycholate <=> Glycine + Deoxycholate in the cytosol. Glycodeoxycholate amidohydrolase (EC 3.5.1.24), no gene assigned.
- Glycine + Chenodeoxyglycocholoyl-CoA => CoA + H+ + Chenodeoxyglycocholate in the cytosol. Chenodeoxyglycocholoyl-CoA:glycine N-choloyltransferase (EC 2.3.1.65), no gene assigned.
- H2O + L-Prolinylglycine <=> Glycine + L-Proline in the cytosol. aminopeptidase (pro-gly) (EC 3.4.11.2), no gene assigned.
- Glycine + H+ + L-Cysteine + D-Xylulose5-phosphate + O-Acetyl-L-homoserine => 3 H2O + CO2 + NH3 + Pyruvate + Acetate + GABA + 4-Methyl-5--2-phosphoethyl-thiazole in the cytosol. thiazole phosphate synthesis (xylulose 5-phosphate), yeast-specific, no gene assigned.
- L-Proline + Ubiquinone-8 => H+ + 1-Pyrroline-5-carboxylate + Ubiquinol-8 in the cytosol. proline oxidase (EC 1.5.1.2), no gene assigned.
- H2O + Taurodeoxycholate <=> Taurine + Deoxycholate in the cytosol. Taurodeoxycholate amidohydrolase (EC 3.5.1.24), no gene assigned.
- NADP + trans-1,2-Dihydrobenzene-1,2-diol => NADPH + H+ + Catechol in the cytosol. trans-1,2-dihydrobenzene-1,2-diol:NADP+ oxidoreductase (EC 1.3.1.20), no gene assigned.
- H2O + Glycerophosphodiester => Alcohol + Glycerol-3-phosphate in the cytosol. Glycerophosphodiester glycerophosphohydrolase (EC 3.1.4.46), no gene assigned.
- H2O + Alcohol + R-S-S-R => 2 RSH + ROOH in the cytosol. thiol-containing-reductant:hydroperoxide oxidoreductase (EC 1.11.1.15), no gene assigned.
- 2 RSH + ROOH <=> H2O + ROH + R-S-S-R in the cytosol. thiol-containing-reductant:hydroperoxide oxidoreductase (EC 1.11.1.15), no gene assigned.
- H2O + Glycerone-phosphate => Phosphate + H+ + Glycerone in the cytosol. Glycerone phosphate phosphohydrolase (alkaline optimum) (EC 3.1.3.1), no gene assigned.
- 2 S + Dethiobiotin => BIOT + H2S in the cytosol. Dethiobiotin:sulfur sulfurtransferase (EC 2.8.1.6), no gene assigned.
- ATP + H+ + BIOT + Apo-[acetyl-CoA carboxylase] => PPi + AMP + Holo-[acetyl-CoA carboxylase] in the cytosol. Biotin:apo-[acetyl-CoA:carbondioxide ligase (ADP-forming)] ligase (EC 6.3.4.15), no gene assigned.
- 2 S-Adenosyl-L-methionine + 2 H2S + Protein N6-(octanoyl)lysine => 2 L-Methionine + 2 5'-Deoxyadenosine + Protein N6-(lipoyl)lysine in the cytosol. protein N6-(octanoyl)lysine:sulfur sulfurtransferase (EC 2.8.1.8), no gene assigned.
- S-Adenosyl-L-methionine + Dihydroflavodoxin + [Formate C-acetyltransferase]-glycine <=> L-Methionine + 5'-Deoxyadenosine + Flavodoxin semiquinone + [Formate C-acetyltransferase]-glycin-2-yl radical in the cytosol. Formate acetyltransferase-glycine (EC 1.97.1.4), no gene assigned.
- H2O + L-Methionine + trdox <=> trdrd + L-Methionine (S)-S-oxide in the cytosol. L-methionine:thioredoxin-disulfide S-oxidoreductase (EC 1.8.4.11, 1.8.4.13), no gene assigned.
- H2S2O3 + O-Acetyl-L-serine + trdrd => Acetate + Sulfite + L-Cysteine + trdox in the cytosol. cysteine synthase (Thiosulfate) (EC 4.2.99.8, 2.5.1.47, 2.5.1.49), no gene assigned.
- Succinate + Cystathionine <=> L-Cysteine + O-Succinyl-L-homoserine in the cytosol. O-Succinyl-L-homoserine succinate-lyase (adding cysteine) (EC 2.5.1.48, 4.2.99.9), no gene assigned.
- H2O + trdox + Peptide-L-methionine <=> trdrd + Peptide-L-methionine (S)-S-oxide in the cytosol. peptide-L-methionine:thioredoxin-disulfide S-oxidoreductase (EC 1.8.4.11), no gene assigned.
- trdrd + Ribonucleoside diphosphate => H2O + 2'-Deoxyribonucleoside diphosphate + trdox in the cytosol. 2'-Deoxyribonucleoside diphosphate:oxidized-thioredoxin (EC 1.17.4.1), no gene assigned.
- H2O + trdox + Peptide-L-methionine <=> trdrd + Peptide-L-methionine (R)-S-oxide in the cytosol. peptide-methionine:thioredoxin-disulfide S-oxidoreductase (EC 1.8.4.12), no gene assigned.
- Ribonucleoside triphosphate + trdrd => H2O + 2'-Deoxyribonucleoside triphosphate + trdox in the cytosol. 2'-Deoxyribonucleoside triphosphate:oxydized-thioredoxin (EC 1.17.4.2), no gene assigned.
- H2O + L-Methionine + trdox <=> trdrd + L-Methionine (R)-S-oxide in the cytosol. L-methionine:thioredoxin-disulfide S-oxidoreductase [L-methionine (EC 1.8.4.14), no gene assigned.
- NADH + Dulcose => NAD + 3 H+ + Galactose in the cytosol. D-Galactose:NAD+ 1-oxidoreductase (EC 1.1.1.21), no gene assigned.
- O2 + Galactose => H2O2 + D-galacto-Hexodialdose in the cytosol. D-Galactose:oxygen 6-oxidoreductase (EC 1.1.3.9), no gene assigned.
- beta D-Galactose <=> Galactose in the cytosol. aldose-1-epimerase (EC 5.1.3.3), no gene assigned.
- NADPH + Dulcose => NADP + 3 H+ + Galactose in the cytosol. D-Galactose:NADP+ 1-oxidoreductase (EC 1.1.1.21), no gene assigned.
- H2O + sn-glycero-3-Phospho-1-inositol => Glycerol-3-phosphate + L-Inositol in the cytosol. sn-Glycero-3-phospho-1-inositol glycerophosphohydrolase (EC 3.1.4.44, 3.1.4.46), no gene assigned.
- H2O + Arylsulfate => Sulfate + H+ + Phenol in the cytosol. Phenol sulfate sulfohydrolase (EC 3.1.6.1), no gene assigned.
- H2O + ATP + GTP + Sulfate => Phosphate + PPi + GDP + APS in the cytosol. Sulfate adenyltransferase (EC 2.7.7.4), no gene assigned.
- H2O + S-Ribosylhomocysteine => D-Ribose + Homocysteine in the cytosol. S-(5-deoxy-D-ribos-5-yl)-L-homocysteine homocysteine-lyase (EC 4.4.1.21), no gene assigned.
- H2O + Nebularine <=> D-Ribose + Purine in the cytosol. N-D-ribosylpurine ribohydrolase (EC 3.2.2.1), no gene assigned.
- Phosphate + H+ + Nebularine <=> Purine + Ribose 1-phosphate in the cytosol. Purine nucleoside:orthophosphate ribosyltransferase (EC 2.4.2.1), no gene assigned.
- Phosphate + N-D-Ribosylpyrimidine <=> Pyrimidine + Ribose 1-phosphate in the cytosol. Pyrimidine-nucleoside:orthophosphate alpha-D-ribosyltransferase (EC 2.4.2.2), no gene assigned.
- Citrate <=> Isocitrate in the cytosol. citrate hydro-lyase (EC 4.2.1.3), no gene assigned.
- CELB <=> D-Glucosyl-D-mannose in the cytosol. Cellobiose 2-epimerase (EC 5.1.3.11), no gene assigned.
- H2O + Lactose-6-phosphate => Phosphate + H+ + LACT in the cytosol. Lactose 6-phosphate galactohydrolase (EC 3.2.1.23), no gene assigned.
- H2O + LACT => D-Glucose + Galactose in the cytosol. Lactose galactohydrolase (EC 3.2.1.108, 3.2.1.23), no gene assigned.
- D-Glucose <=> D-Fructose in the cytosol. xylose isomerase (EC 5.3.1.5), no gene assigned.
- ATP + D-Fructose => ADP + D-fructose-6-phosphate in the cytosol. ATP:D-fructose 6-phosphotransferase (EC 2.7.1.1, 2.7.1.4), no gene assigned.
- Maltose + Maltohexaose <=> D-Glucose + Maltoheptaose in the cytosol. Amylomaltase (maltohexaose) (EC 2.4.1.25), no gene assigned.
- ATP + D-Glucose => ADP + beta-D-Glucose 6-phosphate in the cytosol. Glucokinase (EC 2.7.1.2), no gene assigned.
- H2O + alpha-Methyl-D-glucoside <=> D-Glucose + Methanol in the cytosol. beta-glucosidase (methyl-alpha-D-glucoside) (EC 3.2.1.21), no gene assigned.
- H2O + beta-Methylglucoside <=> D-Glucose + Methanol in the cytosol. beta-glucosidase (EC 3.2.1.21), no gene assigned.
- H2O2 + Methanol => 2 H2O + Formaldehyde in the cytosol. Hydorogen-peroxide:hydrogen-peroxide oxidoreductase (EC 1.11.1.6, 1.11.1.7), no gene assigned.
- H2O + Protein glutamate methyl ester <=> H+ + Methanol + Protein glutamate in the cytosol. Protein-L-glutamate-O4-methyl-ester acylhydrolase (EC 3.1.1.61), no gene assigned.
- S-Adenosyl-L-methionine + Protein glutamate => S-Adenosyl-homocysteine + Protein glutamate methyl ester in the cytosol. S-Adenosyl-L-methionine:protein-L-glutamate O-methyltransferase (EC 2.1.1.80), no gene assigned.
- NADH + H+ + 2-Butenoate => NAD + Butyrate in the cytosol. butanoate:NAD+ delta2-oxidoreductase (EC 1.3.1.31), no gene assigned.
- H2O + Brachiose => 2 D-Glucose in the cytosol. Isomaltose 6-alpha-D-glucanohydrolase (EC 3.2.1.10), no gene assigned.
- H2O + N-Acetyl-O-acetylneuraminate => Acetate + H+ + Neu5Ac in the cytosol. N-Acyl-O-acetylneuraminate O-acetylesterase (EC 3.1.1.53), no gene assigned.
- H2O + N-Sulfo-D-glucosamine => Sulfate + GLUM in the cytosol. N-Sulfo-D-glucosamine sulfohydrolase (EC 3.10.1.1), no gene assigned.
- NADH + H+ + 3-Oxo-2-methylpropanoate => NAD + 3-Hydroxyisobutyrate in the cytosol. 3-Hydroxy-2-methylpropanoate:NAD+ oxidoreductase (EC 1.1.1.31, 1.1.1.35), no gene assigned.
- H2O + Pyrimidine 5'-nucleotide => 3 H+ + ribose-5-phosphate + Pyrimidine in the cytosol. Pyrimidine-5'-nucleotide phosphoribo(deoxyribo)hydrolase (EC 3.2.2.10), no gene assigned.
- NADPH + H+ + 5-Dehydroshikimate => NADP + Shikimate in the cytosol. Shikimate:NADP+ 5-oxidoreductase (EC 1.1.1.25), no gene assigned.
- Citramalyl-CoA <=> H2O + Itaconyl-CoA in the cytosol. Citramalyl-CoA hydro-lyase (EC 4.2.1.56), no gene assigned.
- NADH + H+ + 2-Oxopropanal => NAD + Lactaldehyde in the cytosol. Lactaldehyde:NAD+ 1-oxidoreductase (EC 1.1.1.21), no gene assigned.
- NADPH + H+ + Lactaldehyde => NADP + 1,2-Propanediol in the cytosol. Propane-1,2-diol:NAD+ 1-oxidoreductase (EC 1.1.1.21), no gene assigned.
- NADH + H+ + Cyclopentanone => NAD + Cyclopentanol in the cytosol. Cyclopentanol:NAD+ oxidoreductase (EC 1.1.1.163), no gene assigned.
- NADPH + H+ + Cholestenone => NADP + 5alpha-Cholestan-3-one in the cytosol. 5alpha-cholestan-3-one:NADP+ delta7-oxidoreductase (EC 1.3.1.22), no gene assigned.
- 3 O2 + 2 3-Hydroxyanthranilate => 3 H2O2 + Cinnavalininate in the cytosol. Hydorogen-peroxide:hydrogen-peroxide oxidoreductase (EC 1.11.1.6), no gene assigned.
- H2O + 3-Lysolecithin => Carboxylic acid + H+ + Glycerophosphocholine in the cytosol. 2-Acyl-sn-glycero-3-phosphocholine acylhydrolase (EC 3.1.1.5), no gene assigned.
- H2O + Oleate => (R)-10-Hydroxystearate in the cytosol. (R)-10-Hydroxystearate 10-hydro-lyase (EC 4.2.1.53), no gene assigned.
- ATP + D-Hexose => ADP + D-Hexose 6-phosphate in the cytosol. ATP:D-hexose 6-phosphotransferase (EC 2.7.1.1), no gene assigned.
- H2O + D-O-Phosphoserine => Phosphate + H+ + D-Serine in the cytosol. D-O-Phosphoserine phosphohydrolase (EC 3.1.3.3), no gene assigned.
- ATP + Sorbitol => ADP + Sorbitol 6-phosphate in the cytosol. ATP:D-hexose 6-phosphotransferase (EC 2.7.1.1), no gene assigned.
- H2O + NAD + 2-Propyn-1-al => NADH + 2 H+ + Propynoate in the cytosol. 2-Propyn-1-al:NAD+ oxidoreductase (EC 1.2.1.3), no gene assigned.
- dTDPglucose <=> dTDP-galactose in the cytosol. dTDPglucose 4-epimerase (EC 5.1.3.2), no gene assigned.
- 2-Oxo-3-hydroxyisovalerate => ALCTT in the cytosol. 2-Acetolactate methylmutase (EC 5.4.99.3, 1.1.1.86), no gene assigned.
- H2O + 3'-Ribonucleotide => Phosphate + H+ + Ribonucleoside in the cytosol. 3'-Ribonucleotide phosphohydrolase (EC 3.1.3.6), no gene assigned.
- H2O + 2',3'-Cyclic nucleotide => Nucleoside 3'-phosphate in the cytosol. Nucleoside-2',3'-cyclic-phosphate 3'-nucleotidohydrolase (EC 3.1.4.16), no gene assigned.
- 4 NADPH + 2 H+ + Selenite => 3 H2O + 4 NADP + Selenide in the cytosol. Hydrogen selenide:NADP+ oxidoreductase (EC 1.8.1.2), no gene assigned.
- H2O + Galactosylglycerol => Glycerol + Galactose in the cytosol. Galactosylglycerol galactohydrolase (EC 3.2.1.23), no gene assigned.
- NAD + (S,S)-2,3-Butanediol <=> NADH + H+ + (S)-Acetoin in the cytosol. (S,S)-Butane-2,3-diol:NAD+ oxidoreductase (EC 1.1.1.76), no gene assigned.
- H2O + Digalactosylceramide => Galactose + Cerebroside in the cytosol. Digalactosylceramide galactohydrolase (EC 3.2.1.22), no gene assigned.
- H+ + L-Glutaminyl-peptide => NH3 + 5-Oxoprolyl-peptide in the cytosol. L-Glutaminyl-peptide gamma-gluramyltransferase (cyclizing) (EC 2.3.2.5), no gene assigned.
- H2O + N-Acetylmuramoyl-Ala <=> L-Alanine + N-Acetyl-D-muramoate in the cytosol. N-Acetylmuramoyl-Ala amidohydrolase (EC 3.5.1.28), no gene assigned.
- H2O + N-Acetylmuramoyl-Ala <=> L-Alanine + N-Acetylmuramate in the cytosol. N-Acetylmuramoyl-Ala amidohydrolase (EC 3.5.1.28), no gene assigned.
- Succinylbenzoyl-CoA => CoA + 1-4-Dihydroxy-2-naphthoate in the cytosol. O-Succinylbenzoyl-CoA 1,4-dihydroxy-2-naphthoate-lyase (EC 4.1.3.36), no gene assigned.
- H2O + Globoside => N-Acetyl-D-chondrosamine + Trihexosylceramide in the cytosol. Trihexosylceramide N-acetylhexosaminohydrolase (EC 3.2.1.52), no gene assigned.
- 3-Phospho-D-erythronate <=> H2O + Phosphoenol-4-deoxy-3-tetrulosonate in the cytosol. 3-Phospho-D-erythronate hydro-lyase (EC 4.2.1.11), no gene assigned.
- NADP + Phosphate + L-Glutamate1-semialdehyde <=> NADPH + L-Glutamyl 1-phosphate in the cytosol. (S)-4-Amino-5-oxopentanoate:NADP+ 5-oxidoreductase (EC 1.2.1.41), no gene assigned.
- NADH + H+ + Androstanolone => NAD + Androstan-3alpha,17beta-diol in the cytosol. Androstan-3alpha,17beta-diol:NAD+ oxidoreductase (EC 1.1.1.53), no gene assigned.
- FADH2 + 3alpha,7alpha-Dihydroxy-5beta-cholest-24-enoyl-CoA => FAD + 3alpha,7alpha-Dihydroxy-5beta-cholestanoyl-CoA in the cytosol. rxn03129 (EC 1.3.99.-), no gene assigned.
- FADH2 + 3alpha,7alpha,12alpha-Trihydroxy-5beta-cholest-24-enoyl-CoA => FAD + 3alpha,7alpha,12alpha-Trihydroxy-5beta-cholestanoyl-CoA in the cytosol. rxn03148 (EC 1.3.99.-), no gene assigned.
- H2O + ATP + Selenomethionine <=> Phosphate + PPi + Se-Adenosylselenomethionine in the cytosol. ATP:L-methione S-adenosyltransferase (EC 2.5.1.6), no gene assigned.
- NADPH + H+ + GDP-4-oxo-L-rhamnose => NADP + GDP-L-rhamnose in the cytosol. dTDP-6-deoxy-L-mannose:NADP+ 4-oxidoreductase (EC 1.1.1.133), no gene assigned.
- NAD + 5beta-Cholestane-3alpha,7alpha,26-triol <=> NADH + H+ + 3alpha,7alpha-Dihydroxy-5beta-cholestan-26-al in the cytosol. rxn03282 (EC 1.1.1.1), no gene assigned.
- H2O + NAD + 3alpha,7alpha-Dihydroxy-5beta-cholestan-26-al => NADH + 2 H+ + 3alpha,7alpha-Dihydroxy-5beta-cholestanate in the cytosol. 3alpha,7alpha-Dihydroxy-5beta-cholestan-26-al:NAD+ oxidoreductase (EC 1.2.1.3), no gene assigned.
- ATP + Adenylylselenate <=> ADP + H+ + 3'-Phosphoadenylylselenate in the cytosol. ATP:adenylylsulfate 3'-phosphotransferase (EC 2.7.1.25), no gene assigned.
- H2O + Se-Adenosylselenohomocysteine <=> Adenosine + Selenohomocysteine in the cytosol. Se-Adenosylselenohomocysteine hydrolase (EC 3.3.1.1), no gene assigned.
- 2 H2O + 4 H+ + Bilirubin-bisglucuronoside => 2 Glucuronate + D-Urobilinogen in the cytosol. Bilirubin beta-diglucuronide glucuronosohydrolase (EC 3.2.1.31), no gene assigned.
- 2 H2O + 6 H+ + Bilirubin-bisglucuronoside + Donor <=> 2 Glucuronate + D-Urobilinogen + Oxidized donor in the cytosol. Bilirubin beta-diglucuronide glucuronosohydrolase (EC 1.-.-.-, 3.2.1.31), no gene assigned.
- ATP + NH3 + Undecaprenyl-diphospho-N-acetylmuramoyl--N-acetylglucosamine-L-ala-D-glu-meso-2-6-diaminopimeloyl-D-ala-D-ala => ADP + Phosphate + H+ + Undecaprenyl-diphospho-N-acetylmuramoyl-(N-acetylglucosamine)-L-alanyl-D-glutaminyl-meso-2,6-diaminopimeloyl-D-alanyl-D-alanine in the cytosol. Undecaprenyl-diphospho-N-acetylmuramoyl-(N-acetylglucosamine)- (EC 6.3.1.2), no gene assigned.
- H2O + GA1 => Galactose + GA2 in the cytosol. Gal-beta1->3GalNAc-beta1->4Gal-beta1->4Glc-beta1->1'Cer (EC 3.2.1.23), no gene assigned.
- H2O + GA2 => N-Acetyl-D-chondrosamine + LacCer in the cytosol. beta-D-Galactosyl-1,4-beta-D-glucosylceramide (EC 3.2.1.52), no gene assigned.
- H2O + GQ1 => Neu5Ac + GT1b in the cytosol. Acylneuraminyl hydrolase (EC 3.2.1.18), no gene assigned.
- H2O + GT1b => Neu5Ac + GD1b in the cytosol. rxn03467 (EC 3.2.1.18), no gene assigned.
- trans-3-Chloro-2-propene-1-ol => 2 H+ + 3-Chloroallyl aldehyde in the cytosol. rxn03548 (EC 1.1.1.1), no gene assigned.
- H2O + 3-Chloroallyl aldehyde => 3 H+ + cis-3-Chloroacrylic acid in the cytosol. ADPglucose:sn-glycerol-3-phosphate 2-beta-D-glucosyltransferase (EC 1.2.1.3), no gene assigned.
- cis-3-Chloro-2-propene-1-ol => 2 H+ + 3-Chloroallyl aldehyde in the cytosol. rxn03549 (EC 1.1.1.1), no gene assigned.
- H2O + 2-Hydroxy-5-methyl-cis,cis-muconic semialdehyde => Formate + H+ + 2-Oxohex-trans-4-enoate in the cytosol. 2-Hydroxy-5-methyl-cis,cis-muconic semialdehyde formylhydrolase (EC 3.7.1.9), no gene assigned.
- H2O + Formyl-L-methionyl peptide <=> Formate + H+ + Methionyl peptide in the cytosol. Formyl-L-methionyl peptide amidohydrolase (EC 3.5.1.88), no gene assigned.
- Isopentenyldiphosphate + all-trans-Hexaprenyl diphosphate => PPi + all-trans-Heptaprenyl diphosphate in the cytosol. trans-hexaprenyltranstransferase (EC 2.5.1.30), no gene assigned.
- Isopentenyldiphosphate + all-trans-Heptaprenyl diphosphate => PPi + Farnesylfarnesylgeraniol in the cytosol. rxn12008 (EC 2.5.1.-), no gene assigned.
- Isopentenyldiphosphate + Farnesylfarnesylgeraniol => PPi + Solanesyl diphosphate in the cytosol. (E)-octaprenyl-diphosphate:isopentenyl-diphosphate (EC 2.5.1.11), no gene assigned.
- Isopentenyldiphosphate + Solanesyl diphosphate => PPi + all trans Decaprenyl diphosphate in the cytosol. (E)-nonaprenyl-diphosphate:isopentenyl-diphosphatenonaprenyltranstransferase (EC 2.5.1.-), no gene assigned.
- Isopentenyldiphosphate + all trans Decaprenyl diphosphate => PPi + Bactoprenyl diphosphate in the cytosol. di-trans,poly-cis-decaprenyl-diphosphate:isopentenyl-diphosphate (EC 2.5.1.31), no gene assigned.
- Undecaprenyl-diphospho-N-acetylmuramoyl--N-acetylglucosamine-L-ala-D-glu-meso-2-6-diaminopimeloyl-D-ala-D-ala + two linked disacharide pentapeptide murein units (uncrosslinked, middle of chain) <=> Bactoprenyl diphosphate + three linked disacharide pentapeptide murein units (uncrosslinked, middle of chain) in the cytosol. murein polymerizing transglycosylase 2 (three linked units), no gene assigned.
- three linked disacharide pentapeptide murein units (uncrosslinked, middle of chain) <=> 2 D-Alanine + three disacharide linked murein units (pentapeptide crosslinked tetrapeptide (A2pm->D-ala) tetrapeptide corsslinked tetrapeptide (A2pm->D-ala)) (middle of chain) in the cytosol. murein crosslinking transpeptidase 1A:(A2pm->D-ala) (periplasm), no gene assigned.
- H2O + two disacharide linked murein units, pentapeptide crosslinked tetrapeptide (A2pm->D-ala) (middle of chain) <=> D-Alanine + two disacharide linked murein units, tetrapeptide corsslinked tetrapeptide (A2pm->D-ala) (middle of chain) in the cytosol. murein D,D-carboxypeptidase (murein5px4p) (periplasm) (EC 3.4.16.4), no gene assigned.
- H2O + three disacharide linked murein units (pentapeptide crosslinked tetrapeptide (A2pm->D-ala) tetrapeptide corsslinked tetrapeptide (A2pm->D-ala)) (middle of chain) <=> D-Alanine + three disacharide linked murein units (tetrapeptide crosslinked tetrapeptide (A2pm->D-ala) & tetrapeptide corsslinked tetrapeptide (A2pm->D-ala)) (middle of chain) in the cytosol. murein D,D-carboxypeptidase (murein5px4px4p) (periplasm) (EC 3.4.16.4), no gene assigned.
- H2O + two linked disacharide pentapeptide murein units (uncrosslinked, middle of chain) <=> D-Alanine + two linked disacharide pentapeptide and tetrapeptide murein units (uncrosslinked, middle of chain) in the cytosol. murein D,D-carboxypeptidase (murein5p5p) (periplasm) (EC 3.4.16.4), no gene assigned.
- H2O + two linked disacharide pentapeptide and tetrapeptide murein units (uncrosslinked, middle of chain) <=> D-Alanine + two linked disacharide tetrapeptide murein units (uncrosslinked, middle of chain) in the cytosol. murein D,D-carboxypeptidase (murein5p4p) (periplasm) (EC 3.4.16.4), no gene assigned.
- H2O + two linked disacharide pentapeptide and tripeptide murein units (uncrosslinked, middle of chain) <=> D-Alanine + two linked disacharide tetrapeptide and tripeptide murein units (uncrosslinked, middle of chain) in the cytosol. murein D,D-carboxypeptidase (murein5p3p) (periplasm) (EC 3.4.16.4), no gene assigned.
- H2O + two linked disacharide tetrapeptide murein units (uncrosslinked, middle of chain) <=> D-Alanine + two linked disacharide tetrapeptide and tripeptide murein units (uncrosslinked, middle of chain) in the cytosol. murein L,D-carboxypeptidase (murein4p4p) (periplasm) (EC 3.4.17.13), no gene assigned.
- H2O + two linked disacharide tetrapeptide and tripeptide murein units (uncrosslinked, middle of chain) <=> D-Alanine + two linked disacharide tripeptide murein units (uncrosslinked, middle of chain) in the cytosol. murein L,D-carboxypeptidase (murein4p3p) (periplasm) (EC 3.4.17.13), no gene assigned.
- 45 ATP + 45 D-Alanine + Prenol-45n teichoic acid => 45 PPi + 45 AMP + Prenol-45n teichoic acid-alanine substituted in the cytosol. D-alanine-poly(phosphoribitol) ligase (EC 6.1.1.13), no gene assigned.
- H2O + two disacharide linked murein units, pentapeptide crosslinked tetrapeptide (A2pm->D-ala) (middle of chain) <=> two linked disacharide pentapeptide and tetrapeptide murein units (uncrosslinked, middle of chain) in the cytosol. murein D,D-endopeptidase (murein5px4p) (periplasm), no gene assigned.
- NADH + 2 O2 + 2 NO => NAD + H+ + 2 Nitrate in the cytosol. nitric oxide, NAD(P)H2:oxygen oxidoreductase (EC 1.14.12.17), no gene assigned.
- 2 H+ + 2 Cytochrome c2+ + Nitrate => H2O + Nitrite + 2 Cytochrome c3+ in the cytosol. Nitrite:(acceptor) oxidoreductase (EC 1.7.99.4), no gene assigned.
- NADPH + 2 O2 + 2 NO => NADP + H+ + 2 Nitrate in the cytosol. nitric oxide, NADPH2:oxygen oxidoreductase (EC 1.14.12.17), no gene assigned.
- NADPH + H+ + 2-Aminomalonate semialdehyde => NADP + L-Serine in the cytosol. L-serine:NADP+ 3-oxidoreductase (EC 1.1.1.276), no gene assigned.
- ATP + L-Serine + 2,3-Dihydroxybenzoate => ADP + Phosphate + H+ + 2,3-Dihydroxy-N-benzoyl-L-serine in the cytosol. 2,3-Dihydroxybenzoate:L-serine ligase (EC 6.3.2.14), no gene assigned.
- ATP + L-Serine + 2,3-Dihydroxybenzoate => PPi + AMP + 2,3-Dihydroxy-N-benzoyl-L-serine in the cytosol. 2,3-Dihydroxybenzoate:L-serine ligase (EC 6.3.2.14), no gene assigned.
- L-Serine + CDP-diacylglycerol => CMP + phosphatidylserine (Ecoli) in the cytosol. Phosphatidylserine syntase (Ecoli) (EC 2.7.8.8), no gene assigned.
- H+ + phosphatidylserine (Ecoli) => CO2 + Phosphatidylethanolamine (Ecoli) in the cytosol. Phosphatidylserine decarboxylase (Ecoli) (EC 4.1.1.65), no gene assigned.
- NADPH + H+ + GDP-4-keto-6-L-deoxygalactose => NADP + GDP-L-fucose in the cytosol. rxn04866 (EC 1.1.1.271), no gene assigned.
- GDP-L-fucose + 1,3-beta-D-Galactosyl-N-acetyl-D-glucosaminyl-R <=> GDP + 1,3-beta-D-Galactosyl-(alpha-1,4-L-fucosyl)-N-acetyl-D-glucosaminyl- R in the cytosol. GDP-L-fucose:beta-D-galactosyl-N-acetyl-D-glucosaminyl-R (EC 2.4.1.65), no gene assigned.
- GDP-L-fucose + 1,4-beta-Galactosyl-N-acetyl-D-glucosaminyl-R <=> GDP + 1,4-beta-D-Galactosyl-(alpha-1,3-L-fucosyl)-N-acetyl-D-glucosaminyl- R in the cytosol. GDP-L-fucose:1,4-beta-D-galactosyl-N-acetyl-D-glucosaminyl-R (EC 2.4.1.152), no gene assigned.
- GDP-L-fucose + beta-D-Galactosyl-R <=> GDP + alpha-L-Fucosyl-1,2-beta-D-galactosyl-R in the cytosol. GDP-L-fucose:beta-D-galactosyl-R 2-fucosyltransferase (EC 2.4.1.69), no gene assigned.
- NADPH + H+ + CoA-disulfide => NADP + 2 CoA in the cytosol. CoA:NADP+ oxidoreductase (EC 1.8.1.14), no gene assigned.
- H2O + 5'-Ribonucleotide => Phosphate + H+ + Ribonucleoside in the cytosol. 5'-ribonucleotide phosphohydrolase (EC 3.1.3.5), no gene assigned.
- H2O2 + 2 Cl- + 2 RH <=> 2 H2O + 2 RCl in the cytosol. Chloride:hydrogen-peroxide oxidoreductase (EC 1.11.1.10), no gene assigned.
- H2O + Dinucleotide => 2 Mononucleotide in the cytosol. Dinucleotide nucleotidohydrolase (EC 3.6.1.9), no gene assigned.
- H2O + NAD + RCHO => NADH + Carboxylic acid + 2 H+ in the cytosol. Aldehyde:NAD+ oxidoreductase (EC 1.2.1.3), no gene assigned.
- H2O + 3-Acylpyruvate => Pyruvate + Carboxylic acid + H+ in the cytosol. 3-Acylpyruvate acylhydrolase (EC 3.7.1.5), no gene assigned.
- NADH + H+ + Ketone => NAD + Secondary alcohol in the cytosol. Secondary_alcohol:NAD+ oxidoreductase (EC 1.1.1.1), no gene assigned.
- H2O + Phosphate monoester => Phosphate + Alcohol + H+ in the cytosol. Orthophosphoric-monoester phosphohydrolase (alkaline optimum) (EC 3.1.3.1, 3.1.3.2), no gene assigned.
- 2 S-Adenosyl-L-methionine + S + Dethiobiotin => 2 L-Methionine + BIOT + 2 5'-Deoxyadenosine in the cytosol. Dethiobiotin:sulfur sulfurtransferase (EC 2.8.1.6), no gene assigned.
- 2 NADH + H+ + L-Histidine => H2O + 2 NAD + L-Histidinal in the cytosol. L-Histidinal:NAD+ oxidoreductase (EC 1.1.1.23), no gene assigned.
- 2 H2O + Lecithin => 2 Carboxylic acid + 2 H+ + Glycerophosphocholine in the cytosol. 2-Lysophosphatidylcholine acylhydrolase (EC 3.1.1.5), no gene assigned.
- H2O + Lecithin => Carboxylic acid + H+ + 2-Lysolecithin in the cytosol. Phosphatidylcholine 2-acylhydrolase (EC 3.1.1.4), no gene assigned.
- O2 + (S)-2-Hydroxyacid => H2O2 + 2-Oxo acid in the cytosol. (S)-2-Hydroxy-acid:oxygen 2-oxidoreductase (EC 1.1.3.15), no gene assigned.
- NADH + NH3 + 2-Oxo acid => H2O + NAD + alpha-Amino acid in the cytosol. rxn05778 (EC 1.4.1.1, 1.4.1.2, 1.4.1.3, 1.4.1.4, 1.4.1.5, 1.4.1.7, 1.4.1.8, 1.4.1.9, 1.4.1.10, 1.4.1.12, 1.4.1.15, 1.4.1.19, 1.4.1.20), no gene assigned.
- NADPH + NH3 + 2-Oxo acid => H2O + NADP + alpha-Amino acid in the cytosol. rxn05779 (EC 1.4.1.1, 1.4.1.2, 1.4.1.3, 1.4.1.4, 1.4.1.5, 1.4.1.7, 1.4.1.8, 1.4.1.9, 1.4.1.10, 1.4.1.12, 1.4.1.15, 1.4.1.19, 1.4.1.20), no gene assigned.
- H2O + Triglyceride => Carboxylic acid + H+ + 1,2-Diacyl-sn-glycerol in the cytosol. triacylglycerol acylhydrolase (EC 3.1.1.3, 3.1.1.34, 3.1.1.79), no gene assigned.
- H2O + 1,2-Diacyl-sn-glycerol => Carboxylic acid + H+ + 2-Glyceride in the cytosol. 1,2-Diacyl-sn-glycerol acylhydrolase (EC 3.1.1.3), no gene assigned.
- 1-Phosphatidyl-myo-inositol <=> D-myo-Inositol 1,2-cyclic phosphate + 1,2-Diacyl-sn-glycerol in the cytosol. 1-Phosphatidyl-D-myo-inositol inositolphosphohydrolase (EC 4.6.1.13), no gene assigned.
- NADH + H+ + trans-2,3-Dehydroacyl-[acyl-carrier protein] => NAD + Acyl-[acyl-carrier protein] in the cytosol. acyl-[acyl-carrier-protein]:NAD+ oxidoreductase (EC 1.3.1.9), no gene assigned.
- NADPH + H+ + trans-2,3-Dehydroacyl-[acyl-carrier protein] => NADP + Acyl-[acyl-carrier protein] in the cytosol. Acyl-[acyl-carrier protein]:NADP+ oxidoreductase (A-specific) (EC 1.3.1.10, 1.3.1.39), no gene assigned.
- NADH + H+ + Q => NAD + QH2 in the cytosol. NADH:ubiquinone oxidoreductase (EC 1.6.5.3), no gene assigned.
- H2O + Protein tyrosine phosphate => Phosphate + H+ + Protein tyrosine in the cytosol. Protein-tyrosine-phosphate phosphohydrolase (EC 3.1.3.48), no gene assigned.
- ADP + H+ + Protein N-pros-phosphohistidine => ATP + Protein histidine in the cytosol. ATP:protein-L-histidine N(pi)-phosphotransferase (EC 2.7.13.1), no gene assigned.
- UDP-N-acetylglucosamine + 1-Phosphatidyl-myo-inositol <=> UDP + N-Acetyl-D-glucosaminylphosphatidylinositol in the cytosol. UDP-N-acetyl-D-glucosamine:phosphatidylinositol (EC 2.4.1.198), no gene assigned.
- 2 O2 + 2 3-Hydroxyanthranilate => 2 H2O2 + 2 H+ + Cinnavalininate in the cytosol. Hydorogen-peroxide:hydrogen-peroxide oxidoreductase (EC 1.11.1.6), no gene assigned.
- N-Acyl-D-mannosamine 6-phosphate <=> N-Acyl-D-glucosamine 6-phosphate in the cytosol. N-Acyl-D-glucosamine 6-phosphate 2-epimerase (EC 5.1.3.9), no gene assigned.
- S-Adenosyl-L-methionine + DNA adenine => S-Adenosyl-homocysteine + H+ + DNA 6-methylaminopurine in the cytosol. rxn06285 (EC 2.1.1.72), no gene assigned.
- S-Adenosyl-L-methionine + DNA cytosine => S-Adenosyl-homocysteine + H+ + DNA N4-methylcytosine in the cytosol. S-Adenosyl-L-methionine:DNA-cytosine N-methyltransferase (EC 2.1.1.113), no gene assigned.
- tRNA uridine => tRNA pseudouridine in the cytosol. tRNA-uridine uracilmutase (EC 5.4.99.12), no gene assigned.
- H2O + Plasmenylcholine => H+ + 1-Alkenylglycerophosphocholine + Alkanate in the cytosol. Plasmenylcholine 2-acylhydrolase (EC 3.1.1.4), no gene assigned.
- H2O + 1-Alkenylglycerophosphocholine => H+ + Glycerophosphocholine + Alkenate in the cytosol. 1-(1-Alkenyl)-sn-glycero-3-phosphocholine acylhydrolase (EC 3.1.1.5), no gene assigned.
- H2O + alpha-L-Fucoside => Alcohol + L-Fucose in the cytosol. alpha-L-fucoside fucohydrolase (EC 3.2.1.51), no gene assigned.
- (R)-3-Hydroxyacyl-CoA <=> H2O + cis-2,3-Dehydroacyl-CoA in the cytosol. (3R)-3-Hydroxyacyl-CoA hydro-lyase (EC 4.2.1.17), no gene assigned.
- S-Adenosyl-L-methionine + Phospholipid olefinic fatty acid => S-Adenosyl-homocysteine + H+ + Phospholipid cyclopropane fatty acid in the cytosol. S-Adenosyl-L-methionine:unsaturated-phospholipid methyltransferase (EC 2.1.1.79), no gene assigned.
- H2O + GM3 => Neu5Ac + LacCer in the cytosol. rxn06394 (EC 3.2.1.18), no gene assigned.
- 3 NADP + 9 H+ + Selenite => 3 H2O + 3 NADPH + Selenide in the cytosol. Hydrogen selenide:NADP+ oxidoreductase (EC 1.8.1.2), no gene assigned.
- Base Q + tRNA guanine => H+ + Guanine + tRNA queuine in the cytosol. tRNA-guanine:queuine tRNA-ribosyltransferase (EC 2.4.2.29), no gene assigned.
- H2O + Monoamide of a dicarboxylic acid => NH3 + Dicarboxylate in the cytosol. Monoamide of a dicarboxylic acid amidohydrolase (EC 3.5.1.3), no gene assigned.
- H2O + Monocarboxylic acid amide => NH3 + Carboxylic acid in the cytosol. Monocarboxylic acid amide amidohydrolase (EC 3.5.1.4), no gene assigned.
- NAD + Protein dithiol => NADH + H+ + Protein disulfide in the cytosol. NADH:protein-disulfide oxidoreductase (EC 1.8.1.8), no gene assigned.
- NADP + Protein dithiol <=> NADPH + H+ + Protein disulfide in the cytosol. NADPH:protein-disulfide oxidoreductase (EC 1.8.1.8), no gene assigned.
- UDP-glucose + (Glycerophosphate)n <=> UDP + alpha-D-Glucosylpoly(glycerol phosphate) in the cytosol. UDPglucose:poly(glycerol-phosphate) alpha-D-glucosyltransferase (EC 2.4.1.52), no gene assigned.
- H2O + S-(2-Hydroxyacyl)glutathione => GSH + 2-Hydroxy carboxylate in the cytosol. S-(2-Hydroxyacyl)glutathione hydrolase (EC 3.1.2.6), no gene assigned.
- 2 GSH + 2 H+ + Arsenate <=> H2O + Oxidized glutathione + Arsenite in the cytosol. arsenate reductase (EC 1.20.4.1), no gene assigned.
- NADH + H+ + Oxidized glutathione => NAD + 2 GSH in the cytosol. glutathione:NAD+ oxidoreductase (EC 1.8.1.7), no gene assigned.
- H2O + N-Substituted aminoacyl-tRNA => H+ + tRNA + N-Substituted amino acid in the cytosol. Aminoacyl-tRNA aminoacylhydrolase (EC 3.1.1.29), no gene assigned.